ubiquinol-10 biosynthesis (prokaryotic) in Ectocarpus
Subsystem of 16bestgem Ectocarpus sp6 SP, a genome-scale metabolic model of Ectocarpus. It holds 3 reactions and 20 genes.

- all-trans-decaprenyl diphosphate + 4-Hydroxybenzoate => 4-hydroxy-3-decaprenylbenzoate + diphosphate in the cytosol. 4-hydroxybenzoate decaprenyltransferase, encoded by (Ecto_sp6_S_contig7_16098_1) or (Ecto_sp6_S_contig45_12464_1) or (Ecto_sp6_S_contig45_12463_1) or (Ecto_sp6_S_contig7_16099_1).
- S-adenosyl-L-methionine + all trans-decaprenyl-2-methoxy-6-1,4-benzoquinol => H+ + 6-methoxy-3-methyl-2-all-trans-decaprenyl-1,4-benzoquinol + S-adenosyl-L-homocysteine in the cytosol. RXN-9235, encoded by (Ecto_sp6_S_contig144_3789_1) or (Ecto_sp6_S_contig65_15459_1) or (Ecto_sp6_S_contig60_14892_1) or (Ecto_sp6_S_contig111_1514_1 and Ecto_sp6_S_contig60_14892_1) or (Ecto_sp6_S_contig1_389_1 and Ecto_sp6_S_contig65_15459_1 and Ecto_sp6_S_contig5_13413_1 and Ecto_sp6_S_contig47_12832_1) or (Ecto_sp6_S_contig3_9073_1) or (Ecto_sp6_S_contig51_13641_1) or (Ecto_sp6_S_contig80_17268_1) or (Ecto_sp6_S_contig46_12615_1) or (Ecto_sp6_S_contig81_17372_1) or (Ecto_sp6_S_contig12_2127_1).
- S-adenosyl-L-methionine + 3-demethylubiquinol-10 => H+ + ubiquinol-10 + S-adenosyl-L-homocysteine in the cytosol. 3-demethylubiquinone-10 3-O-methyltransferase, encoded by (Ecto_sp6_S_contig26_7869_1) or (Ecto_sp6_S_contig66_15552_1) or (Ecto_sp6_S_contig52_13776_1).

Genes: Ecto_sp6_S_contig7_16098_1, Ecto_sp6_S_contig45_12464_1, Ecto_sp6_S_contig45_12463_1, Ecto_sp6_S_contig7_16099_1, Ecto_sp6_S_contig144_3789_1, Ecto_sp6_S_contig65_15459_1, Ecto_sp6_S_contig60_14892_1, Ecto_sp6_S_contig111_1514_1, Ecto_sp6_S_contig1_389_1, Ecto_sp6_S_contig5_13413_1, Ecto_sp6_S_contig47_12832_1, Ecto_sp6_S_contig3_9073_1, Ecto_sp6_S_contig51_13641_1, Ecto_sp6_S_contig80_17268_1, Ecto_sp6_S_contig46_12615_1, Ecto_sp6_S_contig81_17372_1, Ecto_sp6_S_contig12_2127_1, Ecto_sp6_S_contig26_7869_1, Ecto_sp6_S_contig66_15552_1, Ecto_sp6_S_contig52_13776_1